AGORA2 Helicobacter pylori HP260AFi: Pyrimidine catabolism
Organism: Helicobacter pylori HP260AFi
11 reactions and 6 genes.
Reactions are grouped by the subsystem they have in other AGORA2 strains.

reaction | equation | compartment | EC | gene rule | PMID
2DOHMC5DPT: ATP:2-deoxy-5-hydroxymethylcytidine-5-diphosphate phosphotransferase | 2-Deoxy-5-hydroxymethylcytidine-5-diphosphate + ATP <-> 2-Deoxy-5-hydroxymethylcytidine-5-triphosphate + ADP | cytoplasm | - | WP_001952867.1 | -
DUTPDP: DUTP Diphosphatase | dUTP + Water -> dUMP + proton + Diphosphate | cytoplasm | 3.6.1.-, 3.6.1.23, 3.6.1.9 | HMPREF1448_RS04725 | -
NTD1: 5-Nucleotidase (dUMP) | dUMP + Water -> Deoxyuridine + hydrogenphosphate | cytoplasm | 3.1.3.5, 3.1.3.89 | WP_001952749.1 or HMPREF1448_RS08555 | -
NTD2: 5-Nucleotidase (UMP) | Water + UMP -> hydrogenphosphate + Uridine | cytoplasm | 3.1.3.5 | WP_001952749.1 | -
NTD3: 5-Nucleotidase (dCMP) | dCMP + Water -> Deoxycytidine + hydrogenphosphate | cytoplasm | 3.1.3.5, 3.1.3.89 | WP_001952749.1 | -
DCYTD: Deoxycytidine Deaminase | Deoxycytidine + Water + proton -> Deoxyuridine + Ammonium | cytoplasm | 3.5.4.5 | HMPREF1448_RS05210 | -
NTD4: 5-Nucleotidase (CMP) | CMP + Water -> Cytidine + hydrogenphosphate | cytoplasm | 3.1.3.5, 3.1.3.91 | WP_001952749.1 | -
CYTD: Cytidine Deaminase | Cytidine + Water + proton -> Ammonium + Uridine | cytoplasm | 3.5.4.5 | HMPREF1448_RS05210 | -
NTD5: 5-Nucleotidase (dTMP) | dTMP + Water -> hydrogenphosphate + Thymidine | cytoplasm | 3.1.3.35, 3.1.3.5, 3.1.3.89 | WP_001952749.1 | -
r0236: 5, 6-Dihydrouracil:NAD+ Oxidoreductase | 5,6-dihydrouracil + Nicotinamide adenine dinucleotide -> proton + Nicotinamide adenine dinucleotide - reduced + uracil | cytoplasm | 1.3.1.1 | WP_001951990.1 | -
r0330: 5, 6-Dihydrothymine:NAD+ Oxidoreductase | proton + Nicotinamide adenine dinucleotide - reduced + Thymine -> 5,6-dihydrothymine + Nicotinamide adenine dinucleotide | cytoplasm | 1.3.1.1 | WP_001951990.1 | -

Genes: WP_001952867.1, HMPREF1448_RS05210, HMPREF1448_RS04725, WP_001952749.1, HMPREF1448_RS08555, WP_001951990.1